Model Exported from COBRA Toolbox (emilpaulitz/PCM): MetaCyc:reactive oxygen species degradation
Organism: Arabidopsis thaliana
3 reactions and 2 genes.

- 2 H+, proton + 2 Superoxide <=> O2, oxygen + Hydrogen peroxide in the chloroplast. superoxide:superoxide oxidoreductase (EC 1.15.1.1), encoded by CSD2 [At2g28190]. Rhea 20696, 20697; KEGG R00275; MetaNetX MNXR191196.
- Hydrogen peroxide + 2 Glutathione => 2 H2O, water + Glutathione disulfide in the chloroplast. glutathione:hydrogen-peroxide oxidoreductase (EC 1.11.1.9), encoded by GPX7 [At4g31870]. Rhea 16833, 16834; KEGG R00274; MetaNetX MNXR100446. Imported from aragem model, gpr from Uniprot
- 2 Hydrogen peroxide => 2 H2O, water + O2, oxygen in the chloroplast. hydrogen-peroxide:hydrogen-peroxide oxidoreductase (EC 1.11.1.21, 1.11.1.6), no gene assigned. Rhea 20309, 20310; KEGG R00009; MetaNetX MNXR96455. Imported from aragem model, gpr from Uniprot